626522.3 (emmamglass/bacterialvaginosis_interactions): Porphyrin and chlorophyll metabolism
Organism: Alloprevotella tannerae ATCC 51259
9 reactions and 13 genes.
The model file names no subsystems; reactions are grouped by the subsystem or pathway that their identifiers have in BiGG, VMH, KEGG or MetaCyc, so a group may be only a fragment of its pathway.
Gene identifiers with a prefix, such as pth:PTH_0951, appear to be sequence matches in KEGG and can belong to other species.

reaction | equation | compartment | EC | gene rule | PMID
S-Adenosyl-L-Methionine:Cobalt-Precorrin-5B (C1)-Methyltransferase | S-Adenosyl-L-methionine + Cobalt-precorrin 5B <=> S-Adenosyl-homocysteine + Cobalt-precorrin 6 + H+ | cytosol | 2.1.1.195 | pth:PTH_0951 or fpa:FPR_29210 or fpra:CG447_11805 | -
S-adenosyl-L-methionine:precorrin-4 C11 methyltransferase | Precorrin 4 + S-Adenosyl-L-methionine <=> Precorrin 5 + S-Adenosyl-homocysteine + H+ | cytosol | 2.1.1.133 | pth:PTH_0954 | -
Precorrin-4 C11-Methyltransferase | Cobalt-precorrin 4 + S-Adenosyl-L-methionine <=> Cobalt-precorrin 5 + S-Adenosyl-homocysteine | cytosol | 2.1.1.133 | pth:PTH_0954 | -
Magnesium-protoporphyrin IX chelatase | Mg + Protoporphyrin + H2O + ATP <=> Mg-protoporphyrin IX + ADP + Phosphate + 3 H+ | cytosol | 6.6.1.1 | syd:Syncc9605_0209 or mka:MK0192 or paut:Pdca_14000 or puf:UFO1_1909 | -
Ferroxidase, Iron Ii:Oxygen Oxidoreductase | 4 Fe2+ + O2 + 4 H+ <=> 4 fe3 + 2 H2O | cytosol | 1.16.3.1 | hyc:E5678_21340 | -
Hydrogenobyrinic-Acid-A,C-Diamide:Cobalt Cobalt-Ligase (Adp-Forming) | Co2+ + Hydrogenobyrinate diamide + H2O + ATP <=> Cob(II)yrinate diamide + ADP + Phosphate + 5 H+ | cytosol | 6.6.1.2 | poc:NCTC13071_00646 | -
Hydroxymethylbilane hydro-lyase(cyclizing) | Hydroxymethylbilane <=> UroporphyrinogenIII + H2O | cytosol | 4.2.1.75 | bvu:BVU_1187 | -
Anaerobic Cobalt Chelatase | Sirohydrochlorin + Co2+ <=> Cobalt-precorrin 2 + 2 H+ | cytosol | 4.99.1.3 | kal:KALB_1452 | -
Coproporphyrinogen-Iii:S-Adenosyl-L-Methionine Oxidoreductase(Decarboxylating) | CoproporphyrinogenIII + 2 S-Adenosyl-L-methionine <=> ProtoporphyrinogenIX + 2 CO2 + 2 L-Methionine + 2 5'-Deoxyadenosine | cytosol | 1.3.98.3, 1.3.99.22 | dys:G7050_03970 | -